Cardiolipin Biosynthesis CL(8:0/12:0/i-19:0/23:0) (SMP0668555)

Organism: Rattus norvegicus
Category: Metabolite Pathway / Metabolic
Propagated by homology from SMP0227476

Description
Cardiolipin (CL) is an important component of the inner mitochondrial membrane where it constitutes about 20% of the total lipid composition. It is essential for the optimal function of numerous enzymes that are involved in mitochondrial energy metabolism (Wikipedia). Cardiolipin biosynthesis occurs mainly in the mitochondria, but there also exists an alternative synthesis route for CDP-diacylglycerol that takes place in the endoplasmic reticulum. This second route may supplement this pathway. All membrane-localized enzymes are coloured dark green in the image. First, dihydroxyacetone phosphate (or glycerone phosphate) from glycolysis is used by the cytosolic enzyme glycerol-3-phosphate dehydrogenase [NAD(+)] to synthesize sn-glycerol 3-phosphate. Second, the mitochondrial outer membrane enzyme glycerol-3-phosphate acyltransferase esterifies an acyl-group to the sn-1 position of sn-glycerol 3-phosphate to form 1-acyl-sn-glycerol 3-phosphate (lysophosphatidic acid or LPA). Third, the enzyme 1-acyl-sn-glycerol-3-phosphate acyltransferase converts LPA into phosphatidic acid (PA or 1,2-diacyl-sn-glycerol 3-phosphate) by esterifying an acyl-group to the sn-2 position of the glycerol backbone. PA is then transferred to the inner mitochondrial membrane to continue cardiolipin synthesis. Fourth, magnesium-dependent phosphatidate cytidylyltransferase catalyzes the conversion of PA into CDP-diacylglycerol. Fifth, CDP-diacylglycerol--glycerol-3-phosphate 3-phosphatidyltransferase synthesizes phosphatidylglycerophosphate (PGP). Sixth, phosphatidylglycerophosphatase and protein-tyrosine phosphatase dephosphorylates PGP to form phosphatidylglycerol (PG). Last, cardiolipin synthase catalyzes the synthesis of cardiolipin by transferring a phosphatidyl group from a second CDP-diacylglycerol to PG. It requires a divalent metal cation cofactor.

References
PMID 15057822, PMID 22673903, PMID 15489334, PMID 15632090